504_or_mb1_mdr_rdr_dp_mb2_lib_bz_fix (JorgeAEP/JorgeEspejel_MasterThesis): Tyrosine metabolism
Organism: an organism or community that the file does not name
6 reactions and 7 genes.
The model file names no subsystems; reactions are grouped by the subsystem or pathway that their identifiers have in BiGG, VMH, KEGG or MetaCyc, so a group may be only a fragment of its pathway.

reaction | equation | compartment | EC | gene rule | PMID
34HPPOR: 4 Hydroxyphenylpyruvateoxygen oxidoreductase | 3-(4-Hydroxyphenyl)pyruvate + O2 → CO2 + Homogentisate | cytosol | 1.13.11.27 | BJFLDI_00222 or BJFLDI_02850 | -
HGNTOR: Homogentisateoxygen 1 2 oxidoreductase  decyclizing | Homogentisate + O2 → 4 Maleylacetoacetate + H+ | cytosol | 1.13.11.5 | - | -
MACACI: Maleylacetoacetate isomerase | 4 Maleylacetoacetate → 4 Fumarylacetoacetate | cytosol | 5.2.1.2 | BJFLDI_00071 or BJFLDI_00147 or BJFLDI_00643 or BJFLDI_02655 | -
FUMAC: Fumarylacetoacetase | 4 Fumarylacetoacetate + H2O → Acetoacetate + Fumarate + H+ | cytosol | 3.7.1.2 | - | -
HHDDI: 2-hydroxyhepta-2,4-diene-1,7-dioate isomerase | 2-Hydroxyhepta-2-4-dienedioate ⇌ 2-Oxohept-3-ene-1,7-dioate | cytosol | - | BJFLDI_05667 | -
OHEDH: 2-oxo-hept-3-ene-1,7-dioate hydratase | 2-Oxohept-3-ene-1,7-dioate + H2O → 2,4-Dihydroxyhept-2-enedioate | cytosol | 4.2.1.- | - | -